KBase model GCF_000020305.1: genome-scale metabolic model of Anaplasma marginale str. Florida

The model has 701 reactions, 725 metabolites and 318 genes. Metabolites by compartment: cytosol 705, extracellular space 20.
The model file names no subsystems; reactions are grouped by the subsystem or pathway that their identifiers have in BiGG, VMH, KEGG or MetaCyc, so a group may be only a fragment of its pathway.

Subsystems (reactions, genes):
- Reactions with no subsystem: 185, 122
- Glycerophospholipid metabolism: 51, 9
- Fatty acid biosynthesis: 28, 6
- Pyrimidine metabolism: 26, 21
- Purine metabolism: 25, 20
- Exchange and demand reactions: 22, 0
- Porphyrin and chlorophyll metabolism: 19, 8
- Lipopolysaccharide biosynthesis: 18, 0
- Ubiquinone and other terpenoid-quinone biosynthesis: 13, 6
- Transport: 13, 9
- Terpenoid backbone biosynthesis: 12, 7
- Folate biosynthesis: 11, 5
- Fatty acid elongation: 11, 1
- Pantothenate and CoA biosynthesis: 11, 8
- Phenylalanine, tyrosine and tryptophan biosynthesis: 11, 1
- Glycine, serine and threonine metabolism: 10, 6
- Citrate cycle (TCA cycle): 10, 9
- Alanine, aspartate and glutamate metabolism: 10, 8
- Lipopolysaccharide Biosynthesis / Recycling: 10, 0
- Glycolysis / Gluconeogenesis: 9, 11
- Riboflavin metabolism: 9, 6
- Arginine and proline metabolism: 9, 5
- Valine, leucine and isoleucine degradation: 9, 1
- Lysine biosynthesis: 8, 4
- Peptidoglycan biosynthesis: 7, 3
- Nicotinate and nicotinamide metabolism: 7, 5
- Cysteine and methionine metabolism: 7, 2
- Cofactor and Prosthetic Group Biosynthesis: 6, 5
- Thiamine metabolism: 6, 5
- One carbon pool by folate: 6, 3
- Pentose phosphate pathway: 6, 5
- Vitamin B6 metabolism: 5, 3
- Valine, leucine and isoleucine biosynthesis: 5, 1
- Fatty Acid Degradation: 5, 1
- Streptomycin biosynthesis: 5, 1
- Amino sugar and nucleotide sugar metabolism: 5, 4
- Inorganic Ion Transport and Metabolism: 4, 6
- Histidine metabolism: 4, 0
- Tryptophan metabolism: 4, 0
- Glutathione metabolism: 3, 3
- Methane metabolism: 3, 2
- beta-Alanine metabolism: 3, 2
- D-Glutamine and D-glutamate metabolism: 3, 2
- Biotin metabolism: 3, 3
- Pyruvate metabolism: 3, 2
- Valine, leucine, and isoleucine metabolism: 3, 1
- Oxidative Phosphorylation: 2, 5
- Inositol phosphate metabolism: 2, 1
- Carbon fixation in photosynthetic organisms: 2, 2
- superpathway of chorismate metabolism: 2, 1
- Citric Acid Cycle: 2, 4
- Benzoate degradation: 2, 1
- Phenylalanine metabolism: 2, 1
- Caffeine metabolism: 2, 0
- Transport, Inner Membrane: 2, 0
- NAD de novo biosynthesis II (from tryptophan): 2, 0
- Glyoxylate and dicarboxylate metabolism: 2, 0
- Lipid A-core biosynthesis (E. coli K-12): 2, 0
- (aminomethyl)phosphonate degradation: 1, 1
- Transport, Vacuolar: 1, 0
- Purine and Pyrimidine Biosynthesis: 1, 1
- superpathway of phospholipid biosynthesis I (bacteria): 1, 2
- Peptidoglycan Metabolism: 1, 1
- superoxide radicals degradation: 1, 1
- Lysine degradation: 1, 0
- Oxidoreduction of electron transfer metabolites: 1, 15
- rubber biosynthesis: 1, 1
- ATP biosynthesis: 1, 5
- aerobic respiration I (cytochrome c): 1, 4
- Carbon fixation pathways in prokaryotes: 1, 4
- superpathway of cytosolic glycolysis (plants), pyruvate dehydrogenase and TCA cycle: 1, 3
- Channel-type facilitator: 1, 1
- Nucleotide Metabolism: 1, 1
- superpathway of histidine, purine, and pyrimidine biosynthesis: 1, 1
- Teichoic acid biosynthesis: 1, 0
- Threonine and Lysine Metabolism: 1, 0
- L-glutamate degradation V (via hydroxyglutarate): 1, 0
- 1,3-propanediol biosynthesis (engineered): 1, 0
- D-Alanine metabolism: 1, 0
- Starch and sucrose metabolism: 1, 0
- trehalose biosynthesis I: 1, 0
- Transport, extracellular: 1, 0
- Aminobenzoate degradation: 1, 0
- Biosynthesis of vancomycin group antibiotics: 1, 0
- Glycerolipid metabolism: 1, 0
- Synthesis and degradation of ketone bodies: 1, 0
- Nitrogen metabolism: 1, 0
- L-lysine biosynthesis I: 1, 0
- Fatty Acid Metabolism: 1, 0
- superpathway of (Kdo)2-lipid A biosynthesis: 1, 0
- C5-Branched dibasic acid metabolism: 1, 0
- Methionine Metabolism: 1, 0

Biomass reaction GramNegativeBiomass auto biomass: 35.5403 H2O + 40.1102 ATP + 0.00309647 NAD + 0.00309647 NADP + 0.00309647 CoA + 0.00309647 FAD + 0.00309647 Pyridoxal phosphate + 0.00309647 S-Adenosyl-L-methionine + 0.219088 L-Glutamate + 0.00309647 Heme + 0.00309647 Mn2+ + 0.50987 Glycine + 0.00309647 Zn2+ + 0.427934 L-Alanine + 0.135407 GTP + 0.285438 L-Lysine + 0.200831 L-Aspartate + 0.00309647 GSH + 0.00309647 Sulfate + 0.246697 L-Arginine + 0.0841036 CTP + 0.219088 L-Glutamine + 0.179456 L-Serine + 0.00309647 TPP + 0.00309647 Cu2+ + 0.127801 L-Methionine + 0.0908319 UTP + 0.00309647 Ca2+ + 0.0472019 L-Tryptophan + 0.154519 L-Phenylalanine + 0.120677 L-Tyrosine + 0.0761465 L-Cysteine + 0.00309647 Tetrahydrofolate + 0.00309647 Cl- + 0.375389 L-Leucine + 0.0160848 dATP + 0.00309647 Putrescine + 0.0792636 L-Histidine + 0.184355 L-Proline + 0.200831 L-Asparagine + 0.00309647 Co2+ + 0.352233 L-Valine + 0.211073 L-Threonine + 0.00309647 Calomide + 0.00309647 10-Formyltetrahydrofolate + 0.00309647 K+ + 0.00309647 Riboflavin + 0.0159566 dGTP + 0.00309647 Mg + 0.00309647 Spermidine + 0.241799 L-Isoleucine + 0.00309647 5-Methyltetrahydrofolate + 0.0159566 dCTP + 0.0160848 TTP + 0.00309647 Siroheme + 0.0250106 Bactoprenyl diphosphate + 0.00309647 Fe2+ + 0.00309647 fe3 + 0.00309647 ACP + 0.00309647 2-Demethylmenaquinone 8 + 0.0250106 core oligosaccharide lipid A + 0.00309647 Menaquinone 8 + 0.010648 phosphatidylethanolamine dioctadecanoyl + 0.010648 Phosphatidylglycerol dioctadecanoyl + 0.00309647 Ubiquinone-8 + 0.0250106 Peptidoglycan polymer (n subunits) + 0.010648 Diisoheptadecanoylphosphatidylethanolamine + 0.010648 Dianteisoheptadecanoylphosphatidylethanolamine + 0.010648 Diisoheptadecanoylphosphatidylglycerol + 0.010648 Dianteisoheptadecanoylphosphatidylglycerol + 0.010648 Stearoylcardiolipin (B. subtilis) + 0.010648 Isoheptadecanoylcardiolipin (B. subtilis) + 0.010648 Anteisoheptadecanoylcardiolipin (B. subtilis) + Protein biosynthesis + DNA replication + RNA transcription => 40 ADP + 39.9969 Phosphate + 0.484601 PPi + 40 H+ + 0.00309647 Dimethylbenzimidazole + 0.00309647 Cobinamide + Biomass + 0.00309647 apo-ACP + 0.0250106 Peptidoglycan polymer (n-1 subunits)